47715.587 (emmamglass/ProbioticsAndWomensHealth): Propanoate metabolism
Organism: Lacticaseibacillus rhamnosus
4 reactions and 11 genes.
The model file names no subsystems; reactions are grouped by the subsystem or pathway that their identifiers have in BiGG, VMH, KEGG or MetaCyc, so a group may be only a fragment of its pathway.
Gene identifiers with a prefix, such as achr:C2U31_11105, appear to be sequence matches in KEGG and can belong to other species.

1. ATP:propanoate phosphotransferase, EC 2.7.2.1, 2.7.2.15
   Propionate + ATP <=> Propionyl phosphate + ADP  (cytosol)
   Genes: achr:C2U31_11105 or lrg:LRHM_0190 or lrh:LGG_02183 or lrh:LGG_00190 or lrc:LOCK908_0185

2. PTAALT-RXN, EC 2.3.1.-, 2.3.1.222, 2.3.1.8
   Phosphate + Propionyl-CoA <=> CoA + Propionyl phosphate  (cytosol)
   Genes: lrl:LC705_01015

3. 2-Hydroxybutyrate:NAD+ oxidoreductase, EC 1.1.1.27
   2-Hydroxybutyrate + NAD <=> NADH + H+ + 2-Oxobutyrate  (cytosol)
   Genes: lrh:LGG_00606 or lrh:LGG_02591 or lrh:LGG_01324 or lca:LSEI_2549

4. 2-Oxobutanoate formate lyase, EC 2.3.1.-, 2.3.1.54
   CoA + 2-Oxobutyrate <=> Formate + Propionyl-CoA  (cytosol)
   Genes: lrh:LGG_01421

Genes: achr:C2U31_11105, lrg:LRHM_0190, lrh:LGG_02183, lrh:LGG_00190, lrc:LOCK908_0185, lrl:LC705_01015, lrh:LGG_00606, lrh:LGG_02591, lrh:LGG_01324, lca:LSEI_2549, lrh:LGG_01421